Methionine and cysteine metabolism in Streptococcus agalactiae STIR CD 23
Subsystem of AGORA2 Streptococcus agalactiae STIR CD 23, a genome-scale metabolic model of Streptococcus agalactiae STIR CD 23, version 2.01. It holds 23 reactions and 28 genes.

reaction | equation | compartment | EC | gene rule | PMID
homoserine O-trans-acetylase | Acetyl-CoA + L-homoserine <-> O-Acetyl-L-homoserine + CoA | cytosol | 2.3.1.31 | - | -
O-Acetyl-L-homoserine acetate-lyase | O-Acetyl-L-homoserine + Reduced thioredoxin + thiosulfate(2-) <-> Acetate + H+ + L-homocysteine + Sulfite + Oxidized thioredoxin | cytosol | 2.5.1.49 | - | -
cysteine synthase (Thiosulfate) | O-Acetyl-L-serine + Reduced thioredoxin + thiosulfate(2-) <-> Acetate + L-cysteine + H+ + Sulfite + Oxidized thioredoxin | cytosol | 2.5.1.47 | SAG0127_RS111950 | -
Cysteine Desulfhydrase | L-cysteine + H2O -> Hydrogen sulfide + Ammonium + Pyruvate | cytosol | 4.4.1.1 | SAG0127_RS114050 or WP_000568316.1 | -
cysteine synthase | O-Acetyl-L-serine + Hydrogen sulfide -> Acetate + L-cysteine + H+ | cytosol | 2.5.1.47 | 1154851.3.1774_5.peg | -
3-sulfolactate bisulfite-lyase | 3-Sulfolactate <-> H+ + Pyruvate + Sulfite | cytosol | - | gloA [WP_001116199.1] or SAG0127_RS115265 | -
3-Mercaptopyruvate:Cyanide Sulfurtransferase | 3-mercaptopyruvate + Sulfite -> Pyruvate + thiosulfate(2-) | cytosol | 2.8.1.2 | SAG0127_RS119695 | -
L-methionine-S-oxide reductase, reversible | L-Methionine Sulfoxide + Reduced thioredoxin <-> H2O + L-methionine + Oxidized thioredoxin | cytosol | 1.8.4.13, 1.8.4.14 | SAG0127_RS115395 | -
Methionine Adenosyltransferase | ATP + H2O + L-methionine -> S-Adenosyl-L-methionine + phosphate + Diphosphate | cytosol | 2.5.1.6 | SAG0127_RS112375 | -
Methyltransferase | 5 Methyltetrahydropteroyltri L glutamate + S-Adenosyl-L-homocysteine + H+ <-> S-Adenosyl-L-methionine + Tetrahydropteroyltri L glutamate | cytosol | 2.1.1.- | WP_000241559.1 or SAG0127_RS117095 | -
S-adenosyl-L-methionine:S-adenosyl-L-methionine 3-amino-3-carboxypropyltransferase | 3 S-Adenosyl-L-methionine <-> 3 5-Methylthioadenosine + 4 H+ + Nicotianamine | cytosol | - | SAG0127_RS111950 | -
homocysteine S-methyltransferase | S-Adenosyl-L-methionine + L-homocysteine -> S-Adenosyl-L-homocysteine + H+ + L-methionine | cytosol | 2.1.1.10 | 1154851.3.1306.peg | -
Adenosylhomocysteinase | S-Adenosyl-L-homocysteine + H2O <-> Adenosine + L-homocysteine | cytosol | 3.3.1.1 | WP_000128173.1 or SAG0127_RS113100 or WP_000158740.1 | -
Cystathionine Beta-Synthase | L-homocysteine + L-serine -> L-cystathionine + H2O | cytosol | 4.2.1.22 | 1154851.3.1774_5.peg | -
Homocysteine Methyltransferase | L-homocysteine + S-Methyl-L-methionine -> H+ + 2 L-methionine | cytosol | 2.1.1.10 | WP_000532326.1 or SAG0127_RS114200 | -
5-MethyltetrahydrofolateL-homocysteine S-methyltransferase | 5-Methyltetrahydrofolate + L-homocysteine <-> H+ + L-methionine + 5,6,7,8-Tetrahydrofolate | cytosol | 2.1.1.13 | - | -
5 methyltetrahydropteroyltriglutamate homocysteine S methyltransferase | 5 Methyltetrahydropteroyltri L glutamate + L-homocysteine -> L-methionine + Tetrahydropteroyltri L glutamate | cytosol | 2.1.1.14 | 1154851.3.697_18.peg | -
S-adenosylhomocysteine nucleosidase reversible | S-Adenosyl-L-homocysteine + H2O <-> Adenine + S-Ribosyl-L-homocysteine | cytosol | 3.2.2.9 | SAG0127_RS117570 and SAG0127_RS117570 | -
S-ribosylhomocysteine cleavage enzyme | S-Ribosyl-L-homocysteine -> 4,5-dihydroxy-2,3-pentanedione + L-homocysteine | cytosol | 4.4.1.21 | SAG0127_RS112090 or WP_000159885.1 | -
3-Mercaptolactate:NAD+ Oxidoreductase | 3-Mercaptolactate + NAD+ <-> H+ + 3-mercaptopyruvate + NADH | cytosol | 1.1.1.27 | WP_000197055.1 or SAG0127_RS116125 or SAG0127_RS115925 or QOR44_RS04470 [WP_000127487.1] | -
3-Mercaptopyruvate Sulfurtransferase | hydrogen cyanide + 3-mercaptopyruvate -> H+ + Pyruvate + thiocyanate | cytosol | 2.8.1.2 | SAG0127_RS119695 | -
Serine acetyltransferase (EC 2.3.1.30) | Acetyl-CoA + L-serine -> O-Acetyl-L-serine + CoA | cytosol | 2.3.1.30 | 1154851.3.998_1.peg | -
L-Serine Ammonia-Lyase Ec:4.3.1.17 | L-serine -> Ammonium + Pyruvate | cytosol | 4.3.1.17 | SAG0127_RS118680 and SAG0127_RS118675 | -

Genes: WP_000241559.1, SAG0127_RS117095, WP_000128173.1, SAG0127_RS113100, WP_000158740.1, SAG0127_RS117570, SAG0127_RS111950, SAG0127_RS114050, WP_000568316.1, 1154851.3.1774_5.peg, 1154851.3.1306.peg, WP_000532326.1, SAG0127_RS114200, SAG0127_RS119695, WP_000197055.1, SAG0127_RS116125, SAG0127_RS115925, QOR44_RS04470, SAG0127_RS112375, SAG0127_RS115395, 1154851.3.697_18.peg, SAG0127_RS112090, WP_000159885.1, 1154851.3.998_1.peg, gloA, SAG0127_RS115265, SAG0127_RS118680, SAG0127_RS118675